10-trans-heptadecenoyl-CoA degradation (reductase-dependent, yeast) in an organism or community that the file does not name
Subsystem of filtered-Reactions.tbl (DriesClose/Validation-PaRMMoSaHN), a genome-scale metabolic model of an organism or community that the file does not name. It holds 19 reactions and 2 genes.

reaction | equation | compartment | EC | gene rule | PMID
rxn00598_c0: Succinyl-CoA:acetyl-CoA C-acyltransferase | CoA + 3-Oxoadipyl-CoA => Acetyl-CoA + Succinyl-CoA | cytosol | 2.3.1.9, 2.3.1.16 | EABAIN_08110 or EABAIN_09725 | -
rxn00676_c0: acetyl-CoA:propanoyl-CoA 2-C-acetyltransferase | Acetyl-CoA + Propionyl-CoA <=> CoA + 2-Methylacetoacetyl-CoA | cytosol | 2.3.1.9, 2.3.1.16 | EABAIN_08110 or EABAIN_09725 | -
rxn00874_c0: butanoyl-CoA:acetyl-CoA C-butanoyltransferase | Acetyl-CoA + Butyryl-CoA <=> CoA + 3-Oxohexanoyl-CoA | cytosol | 2.3.1.9, 2.3.1.16 | EABAIN_08110 or EABAIN_09725 | -
rxn02680_c0: Octanoyl-CoA:acetyl-CoA C-acyltransferase | Acetyl-CoA + Octanoyl-CoA <=> CoA + 3-Oxodecanoyl-CoA | cytosol | 2.3.1.9, 2.3.1.16 | EABAIN_08110 or EABAIN_09725 | -
rxn02804_c0: myristoyl-CoA:acetylCoA C-myristoyltransferase | Acetyl-CoA + Myristoyl-CoA <=> CoA + 3-Oxopalmitoyl-CoA | cytosol | 2.3.1.9, 2.3.1.16 | EABAIN_08110 or EABAIN_09725 | -
rxn03243_c0: Decanoyl-CoA:acetyl-CoA C-acyltransferase | Acetyl-CoA + Decanoyl-CoA <=> CoA + 3-Oxododecanoyl-CoA | cytosol | 2.3.1.9, 2.3.1.16 | EABAIN_08110 or EABAIN_09725 | -
rxn03248_c0: Hexanoyl-CoA:acetyl-CoA C-acyltransferase | Acetyl-CoA + Hexanoyl-CoA <=> CoA + 3-Oxooctanoyl-CoA | cytosol | 2.3.1.9, 2.3.1.16 | EABAIN_08110 or EABAIN_09725 | -
rxn03796_c0: rxn03796 | CoA + Benzoyl acetyl-CoA <=> H+ + Acetyl-CoA + Benzoyl-CoA | cytosol | 2.3.1.9, 2.3.1.16 | EABAIN_08110 or EABAIN_09725 | -
rxn05831_c0: Acyl-CoA:acetyl-CoA C-acyltransferase | Acetyl-CoA + Acyl-CoA <=> CoA + 3-Oxoacyl-CoA | cytosol | 2.3.1.9, 2.3.1.16 | EABAIN_08110 or EABAIN_09725 | -
rxn06510_c0: Lauroyl-CoA:acetyl-CoA C-acyltransferase | Acetyl-CoA + Lauroyl-CoA <=> CoA + 3-Oxotetradecanoyl-CoA | cytosol | 2.3.1.9, 2.3.1.16 | EABAIN_08110 or EABAIN_09725 | -
rxn07681_c0: rxn07681 | Acetyl-CoA + OPC6-CoA <=> CoA + 3-Oxo-OPC8-CoA | cytosol | 2.3.1.9, 2.3.1.16 | EABAIN_08110 or EABAIN_09725 | -
rxn07685_c0: rxn07685 | Acetyl-CoA + OPC4-CoA <=> CoA + 3-Oxo-OPC6-CoA | cytosol | 2.3.1.9, 2.3.1.16 | EABAIN_08110 or EABAIN_09725 | -
rxn07689_c0: rxn07689 | Acetyl-CoA + (+)-7-Isojasmonic acid CoA <=> CoA + 3-Oxo-OPC4-CoA | cytosol | 2.3.1.9, 2.3.1.16 | EABAIN_08110 or EABAIN_09725 | -
rxn07727_c0: rxn07727 | Acetyl-CoA + (4Z,7Z,10Z,13Z,16Z,19Z)-Docosahexaenoyl-CoA <=> CoA + (6Z,9Z,12Z,15Z,18Z,21Z)-3-Oxotetracosahexa-6,9,12,15,18,21-enoyl-CoA | cytosol | 2.3.1.9, 2.3.1.16 | EABAIN_08110 or EABAIN_09725 | -
rxn07743_c0: rxn07743 | Acetyl-CoA + (4Z,7Z,10Z,13Z,16Z)-Docosapentaenoyl-CoA <=> CoA + (6Z,9Z,12Z,15Z,18Z)-3-Oxotetracosapenta-6,9,12,15,18-enoyl-CoA | cytosol | 2.3.1.9, 2.3.1.16 | EABAIN_08110 or EABAIN_09725 | -
rxn07880_c0: 7-methyl-3-oxo-6-octenoyl-CoA:acetyl-CoA C-acyltransferase | CoA + 7-Methyl-3-oxo-6-octenoyl-CoA <=> Acetyl-CoA + 5-Methylhex-4-enoyl-CoA | cytosol | 2.3.1.9, 2.3.1.16 | EABAIN_08110 or EABAIN_09725 | -
rxn07884_c0: 3-methylcrotonyl-CoA:acetyl-CoA C-acyltransferase | CoA + 5-Methyl-3-oxo-4-hexenoyl-CoA <=> H+ + Acetyl-CoA + Dimethylacryloyl-CoA | cytosol | 2.3.1.9, 2.3.1.16 | EABAIN_08110 or EABAIN_09725 | -
rxn03288_c0: acetyl-CoA C-acyltransferase, putative / 3-ketoacyl-CoA thiolase, putative | CoA + 3alpha,7alpha-Dihydroxy-5beta-24-oxocholestanoyl-CoA => Propionyl-CoA + Chenodeoxyglycocholoyl-CoA | cytosol | 2.3.1.9, 2.3.1.16 | EABAIN_08110 or EABAIN_09725 | -
rxn08767_c0: 3-ketoacyl-CoA thiolase | CoA + 3-Oxostearoyl-CoA => H+ + Acetyl-CoA + Palmitoyl-CoA | cytosol | 2.3.1.9, 2.3.1.16 | EABAIN_08110 or EABAIN_09725 | -

Genes: EABAIN_08110, EABAIN_09725